# Exopolysaccharide biosynthesis - Methylophilus sp. DW102
KEGG pathway medz00543
Organism: Methylophilus sp. DW102 (Prokaryotes > Bacteria > Betaproteobacteria > Methylophilus)
Derived from the reference map by orthology, which does not show that the pathway is active here.
Only part of this genome's gene assignments is listed here.
Class: Metabolism > Glycan biosynthesis and metabolism

Genes:
cysE (MTDW_10810): serine O-acetyltransferase [K00640; EC 2.3.1.30]
